One subsystem of Achromobacter xylosoxidans GCA_001707475.1 (cristalzucsd/Achromobacter_xylosoxidans), a genome-scale metabolic model of Achromobacter xylosoxidans: 13 reactions and 31 genes.
The model file names no subsystems; reactions are grouped by the subsystem or pathway that their identifiers have in BiGG, VMH, KEGG or MetaCyc, so a group may be only a fragment of its pathway.

1. Sulfate adenyltransferase, EC 2.7.7.4
   ATP + H2O + Sulfate + GTP → Phosphate + GDP + Diphosphate + Adenosine 5'-phosphosulfate  (cytoplasm)
   Genes: G_OCZ99790__46__1 [OCZ99790.1] and G_OCZ99791__46__1 [OCZ99791.1]

2. Adenylyl-sulfate kinase, EC 2.7.1.25
   ATP + Adenosine 5'-phosphosulfate → H+ + ADP + 3'-Phosphoadenylyl sulfate  (cytoplasm)

3. Phosphoadenylyl-sulfate reductase (thioredoxin), EC 1.8.4.8
   3'-Phosphoadenylyl sulfate + Reduced thioredoxin → 2 H+ + Sulfite + Oxidized thioredoxin + Adenosine 3',5'-bisphosphate  (cytoplasm)
   Genes: (G_OCZ99789__46__1 [OCZ99789.1] and G_OCZ67247__46__1 [OCZ67247.1]) or G_OCZ74969__46__1 [OCZ74969.1]

4. 3',5'-bisphosphate nucleotidase, EC 3.1.3.7, 3.1.3.97
   Adenosine 3',5'-bisphosphate + H2O → Phosphate + AMP  (cytoplasm)

5. Sulfite reductase (NADPH2), EC 1.8.1.2
   5 H+ + Sulfite + 3 NADPH → Hydrogen sulfide + 3 NADP+ + 3 H2O  (cytoplasm)
   Genes: G_OCZ69625__46__1 [OCZ69625.1]

6. Cysteine synthase, EC 2.5.1.47, 2.5.1.65
   Hydrogen sulfide + O-Acetyl-L-serine → Acetate + H+ + L-Cysteine  (cytoplasm)
   Genes: G_ODA01904__46__1 [ODA01904.1]

7. Cysteine Desulfhydrase, EC 4.4.1.28, 4.4.1.8, 4.4.1.1
   L-Cysteine + H2O → Ammonium + Hydrogen sulfide + Pyruvate  (cytoplasm)
   Genes: G_ODA08337__46__1 [ODA08337.1] or G_OCZ92440__46__1 [OCZ92440.1]

8. Cysteine transaminase, EC 2.6.1.3, 2.6.1.1
   2-Oxoglutarate + L-Cysteine → L-Glutamate + Mercaptopyruvate  (cytoplasm)
   Genes: G_ODA06854__46__1 [ODA06854.1] or G_ODA07691__46__1 [ODA07691.1] or G_OCZ93519__46__1 [OCZ93519.1] or G_OCZ73023__46__1 [OCZ73023.1] or G_OCZ86080__46__1 [OCZ86080.1] or G_ODA08342__46__1 [ODA08342.1] or G_ODA08342__46__1 [ODA08342.1] or G_ODA00242__46__1 [ODA00242.1] or G_OCZ90606__46__1 [OCZ90606.1] or G_OCZ96038__46__1 [OCZ96038.1] or G_ODA01338__46__1 [ODA01338.1] or G_OCZ84167__46__1 [OCZ84167.1] or G_OCZ84167__46__1 [OCZ84167.1] or G_OCZ70459__46__1 [OCZ70459.1] or G_OCZ92451__46__1 [OCZ92451.1]

9. 3-mercaptopyruvate sulfurtransferase, EC 2.8.1.2
   Hydrogen cyanide + Mercaptopyruvate → Thiocyanate + H+ + Pyruvate  (cytoplasm)
   Genes: G_OCZ99845__46__1 [OCZ99845.1]

10. Phosphoadenylyl-sulfate reductase (glutaredoxin), EC 1.8.4.8
   Glutaredoxin (reduced) + 3'-Phosphoadenylyl sulfate → 2 H+ + Sulfite + Adenosine 3',5'-bisphosphate + Glutaredoxin (oxidized)  (cytoplasm)
   Genes: (G_OCZ99789__46__1 [OCZ99789.1] and G_OCZ70431__46__1 [OCZ70431.1]) or (G_OCZ69636__46__1 [OCZ69636.1] and G_OCZ99789__46__1 [OCZ99789.1])

11. Serine O-acetyltransferase, EC 2.3.1.30
   L-Serine + Acetyl-CoA ⇌ O-Acetyl-L-serine + CoA  (cytoplasm)
   Genes: G_OCZ85290__46__1 [OCZ85290.1]

12. Alanyl aminopeptidase (cys-gly), EC 3.4.11.2, 3.4.13.18, 3.4.11.23, 3.4.11.1, 3.4.13.-
   Cys Gly + H2O → L-Cysteine + Glycine  (cytoplasm)
   Genes: G_OCZ69436__46__1 [OCZ69436.1] or G_OCZ99921__46__1 [OCZ99921.1] or G_OCZ95541__46__1 [OCZ95541.1] or G_OCZ96584__46__1 [OCZ96584.1]

13. D-cysteine desulfhydrase, EC 4.4.1.15
   D-Cysteine + H2O → Ammonium + Hydrogen sulfide + Pyruvate  (cytoplasm)
   Genes: G_OCZ69018__46__1 [OCZ69018.1]

Subsystem: Cysteine Metabolism